Klebsiella_aerogenes_MODEL (pavan-kumar-s/community_modelling): Transport, Inner Membrane
Organism: Klebsiella aerogenes
59 reactions and 127 genes.
The model file names no subsystems; reactions are grouped by the subsystem or pathway that their identifiers have in BiGG, VMH, KEGG or MetaCyc, so a group may be only a fragment of its pathway.

reaction | equation | compartment | EC | gene rule | PMID
acetate reversible transport via proton symport | Acetate [extracellular space] + H+ [extracellular space] <=> Acetate [cytosol] + H+ [cytosol] | several | 2.A.1.13.- | Klebsiella_aerogenes.CDS.2909 | -
Transport of a-ketoglutarate, extracellular | 2-Oxoglutarate [extracellular space] + H+ [extracellular space] <=> 2-Oxoglutarate [cytosol] + H+ [cytosol] | several | 2.A.1.6.- | Klebsiella_aerogenes.CDS.4355 or (Klebsiella_aerogenes.CDS.1250 and Klebsiella_aerogenes.CDS.2943) | -
ADNt2r | H+ [extracellular space] + Adenosine [extracellular space] <=> H+ [cytosol] + Adenosine [cytosol] | several | - | Klebsiella_aerogenes.CDS.1861 or Klebsiella_aerogenes.CDS.1958 | -
D-galactose transport via ABC system | H2O [cytosol] + ATP [cytosol] + Galactose [extracellular space] => ADP [cytosol] + Phosphate [cytosol] + H+ [cytosol] + Galactose [cytosol] | several | - | Klebsiella_aerogenes.CDS.169 or Klebsiella_aerogenes.CDS.170 or Klebsiella_aerogenes.CDS.171 | -
deoxyuridine transport in via proton symport (periplasm) | H+ [extracellular space] + Deoxyuridine [extracellular space] <=> H+ [cytosol] + Deoxyuridine [cytosol] | several | - | Klebsiella_aerogenes.CDS.1861 or Klebsiella_aerogenes.CDS.1958 | -
Transport of putrescine, extracellular | H+ [extracellular space] + Putrescine [extracellular space] => H+ [cytosol] + Putrescine [cytosol] | several | - | Klebsiella_aerogenes.CDS.282 or Klebsiella_aerogenes.CDS.1829 or (Klebsiella_aerogenes.CDS.4389 and Klebsiella_aerogenes.CDS.2814) | -
putrescine/ornithine antiporter (periplasm) | Ornithine [cytosol] + Putrescine [extracellular space] <=> Ornithine [extracellular space] + Putrescine [cytosol] | several | - | Klebsiella_aerogenes.CDS.1829 | -
ornithine transport via ABC system | H2O [cytosol] + ATP [cytosol] + Ornithine [extracellular space] => ADP [cytosol] + Phosphate [cytosol] + Ornithine [cytosol] + H+ [cytosol] | several | 3.6.3.21 | Klebsiella_aerogenes.CDS.49 or Klebsiella_aerogenes.CDS.51 or Klebsiella_aerogenes.CDS.52 or Klebsiella_aerogenes.CDS.54 or Klebsiella_aerogenes.CDS.53 | -
Na+/Proline-L symporter | L-Proline [extracellular space] + Na+ [extracellular space] <=> L-Proline [cytosol] + Na+ [cytosol] | several | - | Klebsiella_aerogenes.CDS.4363 | -
Lysine/Cadaverine antiporter (periplasm) | L-Lysine [extracellular space] + H+ [extracellular space] + Cadaverine [cytosol] <=> L-Lysine [cytosol] + H+ [cytosol] + Cadaverine [extracellular space] | several | - | Klebsiella_aerogenes.CDS.2579 | -
INSt2r | H+ [extracellular space] + Inosine [extracellular space] <=> H+ [cytosol] + Inosine [cytosol] | several | - | Klebsiella_aerogenes.CDS.1861 or Klebsiella_aerogenes.CDS.1958 | -
D-glucosamine transport via PEP:Pyr PTS | Phosphoenolpyruvate [cytosol] + GLUM [extracellular space] <=> Pyruvate [cytosol] + D-Glucosamine phosphate [cytosol] | several | - | Klebsiella_aerogenes.CDS.4225 | -
N-Acetyl-D-glucosamine transport via PEP:Pyr PTS | Phosphoenolpyruvate [cytosol] + N-Acetyl-D-glucosamine [extracellular space] <=> Pyruvate [cytosol] + N-Acetyl-D-glucosamine 6-phosphate [cytosol] | several | - | Klebsiella_aerogenes.CDS.4225 | -
arbutin transport via PEP:Pyr PTS | Phosphoenolpyruvate [cytosol] + Ursin [extracellular space] <=> Pyruvate [cytosol] + Arbutin-6P [cytosol] | several | - | Klebsiella_aerogenes.CDS.1653 or Klebsiella_aerogenes.CDS.4225 or Klebsiella_aerogenes.CDS.1653 | -
D-sorbitol transport via PEP:Pyr PTS (periplasm) | Phosphoenolpyruvate [cytosol] + Sorbitol [extracellular space] <=> Pyruvate [cytosol] + Sorbitol 6-phosphate [cytosol] | several | - | Klebsiella_aerogenes.CDS.1639 or Klebsiella_aerogenes.CDS.4225 or Klebsiella_aerogenes.CDS.1640 or Klebsiella_aerogenes.CDS.1640 or Klebsiella_aerogenes.CDS.1641 | -
D-mannose transport via PEP:Pyr PTS | Phosphoenolpyruvate [cytosol] + D-Mannose [extracellular space] <=> Pyruvate [cytosol] + D-mannose-6-phosphate [cytosol] | several | - | Klebsiella_aerogenes.CDS.431 or Klebsiella_aerogenes.CDS.4225 or Klebsiella_aerogenes.CDS.433 or Klebsiella_aerogenes.CDS.433 or Klebsiella_aerogenes.CDS.432 | -
cellobiose transport via PEP:Pyr PTS | Phosphoenolpyruvate [cytosol] + CELB [extracellular space] <=> Pyruvate [cytosol] + cellobiose 6-phoshate [cytosol] | several | - | (Klebsiella_aerogenes.CDS.4858 and Klebsiella_aerogenes.CDS.3360 and Klebsiella_aerogenes.CDS.3883 and Klebsiella_aerogenes.CDS.1089) or Klebsiella_aerogenes.CDS.1653 or Klebsiella_aerogenes.CDS.1653 or (Klebsiella_aerogenes.CDS.1090 and Klebsiella_aerogenes.CDS.3884 and Klebsiella_aerogenes.CDS.1088 and Klebsiella_aerogenes.CDS.3362 and Klebsiella_aerogenes.CDS.2870) | -
N-acetylmuramate transport via PEP:Pyr PTS (periplasm) | Phosphoenolpyruvate [cytosol] + N-Acetylmuramate [extracellular space] <=> Pyruvate [cytosol] + MurNAc 6-phosphate [cytosol] | several | - | Klebsiella_aerogenes.CDS.3863 or Klebsiella_aerogenes.CDS.3863 | -
ATP phosphohydrolase (glycerol-3-phosphate-importing) | H2O [cytosol] + ATP [cytosol] + Glycerol-3-phosphate [extracellular space] => ADP [cytosol] + Phosphate [cytosol] + H+ [cytosol] + Glycerol-3-phosphate [cytosol] | several | 3.6.3.20 | Klebsiella_aerogenes.CDS.3605 or Klebsiella_aerogenes.CDS.3602 or Klebsiella_aerogenes.CDS.3604 or Klebsiella_aerogenes.CDS.3603 | -
oligopeptide-transporting ATPase | H2O [cytosol] + ATP [cytosol] + Cys-Gly [extracellular space] => ADP [cytosol] + Phosphate [cytosol] + H+ [cytosol] + Cys-Gly [cytosol] | several | 3.6.3.23 | (Klebsiella_aerogenes.CDS.3709 and Klebsiella_aerogenes.CDS.3502) or (Klebsiella_aerogenes.CDS.3707 and Klebsiella_aerogenes.CDS.3504) or (Klebsiella_aerogenes.CDS.3500 and Klebsiella_aerogenes.CDS.3711) or (Klebsiella_aerogenes.CDS.3501 and Klebsiella_aerogenes.CDS.3710) or (Klebsiella_aerogenes.CDS.3503 and Klebsiella_aerogenes.CDS.3708) | -
ATP phosphohydrolase (polar-amino-acid-importing) | H2O [cytosol] + ATP [cytosol] + L-Histidine [extracellular space] => ADP [cytosol] + Phosphate [cytosol] + H+ [cytosol] + L-Histidine [cytosol] | several | 3.6.3.21 | Klebsiella_aerogenes.CDS.49 or Klebsiella_aerogenes.CDS.53 or Klebsiella_aerogenes.CDS.52 or Klebsiella_aerogenes.CDS.51 or Klebsiella_aerogenes.CDS.54 | -
Transport of deoxycytidine, extracellular | H+ [extracellular space] + Deoxycytidine [extracellular space] <=> H+ [cytosol] + Deoxycytidine [cytosol] | several | - | Klebsiella_aerogenes.CDS.1861 or Klebsiella_aerogenes.CDS.1958 or (Klebsiella_aerogenes.CDS.5 and Klebsiella_aerogenes.CDS.4360) | -
melibiose transport in via symport | H+ [extracellular space] + Melibiose [extracellular space] <=> H+ [cytosol] + Melibiose [cytosol] | several | - | Klebsiella_aerogenes.CDS.3231 | -
ethanesulfonate transport via ABC system | H2O [cytosol] + ATP [cytosol] + ethanesulfonate [extracellular space] => ADP [cytosol] + Phosphate [cytosol] + H+ [cytosol] + ethanesulfonate [cytosol] | several | - | Klebsiella_aerogenes.CDS.4192 or Klebsiella_aerogenes.CDS.4190 or Klebsiella_aerogenes.CDS.4189 | -
2-dehydro-3-deoxy-D-gluconate transport via proton symport, reversible | H+ [extracellular space] + 2-keto-3-deoxygluconate [extracellular space] <=> H+ [cytosol] + 2-keto-3-deoxygluconate [cytosol] | several | - | Klebsiella_aerogenes.CDS.2559 | -
L-carnitine outward transport (H+ antiport) | H+ [extracellular space] + Carnitine [extracellular space] <=> H+ [cytosol] + Carnitine [cytosol] | several | - | Klebsiella_aerogenes.CDS.4399 | -
D-methionine transport via ABC system | H2O [cytosol] + ATP [cytosol] + D-Methionine [extracellular space] => ADP [cytosol] + Phosphate [cytosol] + H+ [cytosol] + D-Methionine [cytosol] | several | 7.4.2.j | Klebsiella_aerogenes.CDS.1142 and Klebsiella_aerogenes.CDS.3125 and Klebsiella_aerogenes.CDS.3124 and Klebsiella_aerogenes.CDS.1293 and Klebsiella_aerogenes.CDS.1140 and Klebsiella_aerogenes.CDS.1481 | -
L-asparate transport via proton symport (3 H) | L-Aspartate [extracellular space] + 3 H+ [extracellular space] => L-Aspartate [cytosol] + 3 H+ [cytosol] | several | - | Klebsiella_aerogenes.CDS.4860 or Klebsiella_aerogenes.CDS.3248 | -
L-alanine transport in via proton symport | L-Alanine [extracellular space] + H+ [extracellular space] <=> L-Alanine [cytosol] + H+ [cytosol] | several | - | Klebsiella_aerogenes.CDS.2905 | -
ATP phosphohydrolase (polar-amino-acid-importing) | H2O [cytosol] + ATP [cytosol] + L-Lysine [extracellular space] => ADP [cytosol] + Phosphate [cytosol] + L-Lysine [cytosol] + H+ [cytosol] | several | 3.6.3.21 | Klebsiella_aerogenes.CDS.49 or Klebsiella_aerogenes.CDS.52 or Klebsiella_aerogenes.CDS.51 or Klebsiella_aerogenes.CDS.54 or Klebsiella_aerogenes.CDS.53 | -
putrescine transport via ABC system | H2O [cytosol] + ATP [cytosol] + Putrescine [extracellular space] => ADP [cytosol] + Phosphate [cytosol] + H+ [cytosol] + Putrescine [cytosol] | several | 3.6.3.31 | (Klebsiella_aerogenes.CDS.4109 and Klebsiella_aerogenes.CDS.4108 and Klebsiella_aerogenes.CDS.4110) or Klebsiella_aerogenes.CDS.4566 or Klebsiella_aerogenes.CDS.4567 or Klebsiella_aerogenes.CDS.4107 or Klebsiella_aerogenes.CDS.4564 or Klebsiella_aerogenes.CDS.4565 | -
D-glucuronate transport via proton symport, reversible | H+ [extracellular space] + Glucuronate [extracellular space] <=> H+ [cytosol] + Glucuronate [cytosol] | several | 2.A.1.14.- | Klebsiella_aerogenes.CDS.2099 and Klebsiella_aerogenes.CDS.4071 and Klebsiella_aerogenes.CDS.2151 | -
Xanthine ion-coupled transport | H+ [extracellular space] + XAN [extracellular space] <=> H+ [cytosol] + XAN [cytosol] | several | 2.A.40.-.- | Klebsiella_aerogenes.CDS.3837 or Klebsiella_aerogenes.CDS.3837 | -
L-arabinose transport via ABC system | H2O [cytosol] + ATP [cytosol] + L-Arabinose [extracellular space] => ADP [cytosol] + Phosphate [cytosol] + H+ [cytosol] + L-Arabinose [cytosol] | several | - | Klebsiella_aerogenes.CDS.359 or Klebsiella_aerogenes.CDS.360 or Klebsiella_aerogenes.CDS.361 | -
ATP phosphohydrolase (disaccharide-importing) | H2O [cytosol] + ATP [cytosol] + Amylotriose [extracellular space] => ADP [cytosol] + Phosphate [cytosol] + H+ [cytosol] + Amylotriose [cytosol] | several | 3.6.3.18 | Klebsiella_aerogenes.CDS.3159 or Klebsiella_aerogenes.CDS.3158 | -
ATP phosphohydrolase (polar-amino-acid-importing) | H2O [cytosol] + ATP [cytosol] + L-Aspartate [extracellular space] => ADP [cytosol] + Phosphate [cytosol] + L-Aspartate [cytosol] + H+ [cytosol] | several | 3.6.3.21 | Klebsiella_aerogenes.CDS.2716 or (Klebsiella_aerogenes.CDS.2381 and Klebsiella_aerogenes.CDS.2718) or Klebsiella_aerogenes.CDS.2717 or Klebsiella_aerogenes.CDS.2719 | -
D-galactonate transport via proton symport (periplasm) | H+ [extracellular space] + D-Galactonate [extracellular space] <=> H+ [cytosol] + D-Galactonate [cytosol] | several | - | Klebsiella_aerogenes.CDS.3921 and Klebsiella_aerogenes.CDS.1928 and Klebsiella_aerogenes.CDS.4760 | -
Isethionate transport via ABC system | H2O [cytosol] + ATP [cytosol] + Isethionate [extracellular space] => ADP [cytosol] + Phosphate [cytosol] + H+ [cytosol] + Isethionate [cytosol] | several | - | Klebsiella_aerogenes.CDS.4192 or Klebsiella_aerogenes.CDS.4190 or Klebsiella_aerogenes.CDS.4189 | -
butanesulfonate transport via ABC system | H2O [cytosol] + ATP [cytosol] + butanesulfonate [extracellular space] => ADP [cytosol] + Phosphate [cytosol] + H+ [cytosol] + butanesulfonate [cytosol] | several | - | Klebsiella_aerogenes.CDS.4192 or Klebsiella_aerogenes.CDS.4190 or Klebsiella_aerogenes.CDS.4189 | -
Glycine betaine transport via proton symport, reversible | H+ [extracellular space] + BET [extracellular space] <=> H+ [cytosol] + BET [cytosol] | several | 2.A.1.6.- | Klebsiella_aerogenes.CDS.4399 or (Klebsiella_aerogenes.CDS.2908 and Klebsiella_aerogenes.CDS.3228 and Klebsiella_aerogenes.CDS.3297) | -
nonpolar-amino-acid-transporting ATPase | H2O [cytosol] + ATP [cytosol] + L-Proline [extracellular space] => ADP [cytosol] + Phosphate [cytosol] + H+ [cytosol] + L-Proline [cytosol] | several | 3.6.3.22 | Klebsiella_aerogenes.CDS.1614 or Klebsiella_aerogenes.CDS.1615 or Klebsiella_aerogenes.CDS.1616 | -
D-glucarate transport via proton symport, reversible | H+ [extracellular space] + D-Glucarate [extracellular space] <=> H+ [cytosol] + D-Glucarate [cytosol] | several | 2.A.3.1.- | Klebsiella_aerogenes.CDS.1729 | -
manganese transport in via proton symport | Mn2+ [extracellular space] + H+ [extracellular space] => Mn2+ [cytosol] + H+ [cytosol] | several | 2.A.55.-.- | Klebsiella_aerogenes.CDS.6 | -
Guanosine ion-coupled transport | H+ [extracellular space] + Guanosine [extracellular space] <=> H+ [cytosol] + Guanosine [cytosol] | several | - | Klebsiella_aerogenes.CDS.1958 | -
ATP phosphohydrolase (polar-amino-acid-importing) | H2O [cytosol] + ATP [cytosol] + L-Arginine [extracellular space] => ADP [cytosol] + Phosphate [cytosol] + L-Arginine [cytosol] + H+ [cytosol] | several | 3.6.3.21 | Klebsiella_aerogenes.CDS.4117 or Klebsiella_aerogenes.CDS.4119 or Klebsiella_aerogenes.CDS.4116 or Klebsiella_aerogenes.CDS.4118 or Klebsiella_aerogenes.CDS.4115 | -
sulfoacetate transport via ABC system | H2O [cytosol] + ATP [cytosol] + Sulfoacetate [extracellular space] => ADP [cytosol] + Phosphate [cytosol] + H+ [cytosol] + Sulfoacetate [cytosol] | several | - | Klebsiella_aerogenes.CDS.4192 or Klebsiella_aerogenes.CDS.4190 or Klebsiella_aerogenes.CDS.4189 | -
Cyanate transport via proton symport (periplasm) | H+ [extracellular space] + Cyanate [extracellular space] <=> H+ [cytosol] + Cyanate [cytosol] | several | - | Klebsiella_aerogenes.CDS.16 | -
choline transport via proton symport (periplasm) | H+ [extracellular space] + Choline [extracellular space] <=> H+ [cytosol] + Choline [cytosol] | several | - | Klebsiella_aerogenes.CDS.2639 or Klebsiella_aerogenes.CDS.4399 | -
methanesulfonate transport via ABC system | H2O [cytosol] + ATP [cytosol] + methanesulfonate [extracellular space] => ADP [cytosol] + Phosphate [cytosol] + H+ [cytosol] + methanesulfonate [cytosol] | several | - | Klebsiella_aerogenes.CDS.4192 or Klebsiella_aerogenes.CDS.4190 or Klebsiella_aerogenes.CDS.4189 | -
Uracil permease | H+ [extracellular space] + Uracil [extracellular space] <=> H+ [cytosol] + Uracil [cytosol] | several | 2.A.40.-.- | (Klebsiella_aerogenes.CDS.1986 and Klebsiella_aerogenes.CDS.1041 and Klebsiella_aerogenes.CDS.632 and Klebsiella_aerogenes.CDS.1980) or Klebsiella_aerogenes.CDS.4374 or Klebsiella_aerogenes.CDS.4266 or Klebsiella_aerogenes.CDS.4266 | -
L-rhamnose transport via proton symport | H+ [extracellular space] + L-Rhamnose [extracellular space] <=> H+ [cytosol] + L-Rhamnose [cytosol] | several | - | Klebsiella_aerogenes.CDS.4751 | -
thiamine transport via ABC system | H2O [cytosol] + ATP [cytosol] + Thiamin [extracellular space] => ADP [cytosol] + Phosphate [cytosol] + H+ [cytosol] + Thiamin [cytosol] | several | 7.6.2.p | Klebsiella_aerogenes.CDS.2990 and Klebsiella_aerogenes.CDS.2988 and Klebsiella_aerogenes.CDS.2989 | -
Reduced glutathione via ABC system (periplasm) | H2O [cytosol] + ATP [cytosol] + GSH [extracellular space] => ADP [cytosol] + Phosphate [cytosol] + GSH [cytosol] + H+ [cytosol] | several | 7.4.2.i | Klebsiella_aerogenes.CDS.4082 or Klebsiella_aerogenes.CDS.4083 or Klebsiella_aerogenes.CDS.4080 or Klebsiella_aerogenes.CDS.4081 | -
Adenosylcobalamin transport via ABC system (periplasm) | H2O [cytosol] + ATP [cytosol] + Calomide [extracellular space] => ADP [cytosol] + Phosphate [cytosol] + H+ [cytosol] + Calomide [cytosol] | several | 3.6.3.33 | Klebsiella_aerogenes.CDS.1482 or Klebsiella_aerogenes.CDS.3084 or Klebsiella_aerogenes.CDS.1479 | -
D-alanyl-D-alanine (DalaDala) transport via ABC system (periplasm) | H2O [cytosol] + ATP [cytosol] + Ala-Ala [extracellular space] => ADP [cytosol] + Phosphate [cytosol] + H+ [cytosol] + Ala-Ala [cytosol] | several | 3.6.3.23 | (Klebsiella_aerogenes.CDS.3709 and Klebsiella_aerogenes.CDS.3502) or (Klebsiella_aerogenes.CDS.3707 and Klebsiella_aerogenes.CDS.3504) or (Klebsiella_aerogenes.CDS.3500 and Klebsiella_aerogenes.CDS.3711) or (Klebsiella_aerogenes.CDS.3501 and Klebsiella_aerogenes.CDS.3710) or (Klebsiella_aerogenes.CDS.3503 and Klebsiella_aerogenes.CDS.3708) | -
enterochelin transport (secretion) | H+ [extracellular space] + Enterobactin [cytosol] <=> H+ [cytosol] + Enterobactin [extracellular space] | several | - | Klebsiella_aerogenes.CDS.2661 | -
Branched chain amino acid:H+ symporter (Isoleucine) | H+ [extracellular space] + L-Isoleucine [extracellular space] => H+ [cytosol] + L-Isoleucine [cytosol] | several | - | - | -
Nicotinate transport (Plasma membrane) | Niacin [extracellular space] <=> Niacin [cytosol] | several | - | - | -
L-valine transport in via proton symport | H+ [extracellular space] + L-Valine [extracellular space] => H+ [cytosol] + L-Valine [cytosol] | several | - | - | -